Cardiolipin Biosynthesis CL(8:0/21:0/21:0/i-21:0) (SMP0338750)

Organism: Mus musculus
Category: Metabolite Pathway / Metabolic

Description
Cardiolipin (CL) is an important component of the inner mitochondrial membrane where it constitutes about 20% of the total lipid composition. It is essential for the optimal function of numerous enzymes that are involved in mitochondrial energy metabolism (Wikipedia). Cardiolipin biosynthesis occurs mainly in the mitochondria, but there also exists an alternative synthesis route for CDP-diacylglycerol that takes place in the endoplasmic reticulum. This second route may supplement this pathway. All membrane-localized enzymes are coloured dark green in the image. First, dihydroxyacetone phosphate (or glycerone phosphate) from glycolysis is used by the cytosolic enzyme glycerol-3-phosphate dehydrogenase [NAD(+)] to synthesize sn-glycerol 3-phosphate. Second, the mitochondrial outer membrane enzyme glycerol-3-phosphate acyltransferase esterifies an acyl-group to the sn-1 position of sn-glycerol 3-phosphate to form 1-acyl-sn-glycerol 3-phosphate (lysophosphatidic acid or LPA). Third, the enzyme 1-acyl-sn-glycerol-3-phosphate acyltransferase converts LPA into phosphatidic acid (PA or 1,2-diacyl-sn-glycerol 3-phosphate) by esterifying an acyl-group to the sn-2 position of the glycerol backbone. PA is then transferred to the inner mitochondrial membrane to continue cardiolipin synthesis. Fourth, magnesium-dependent phosphatidate cytidylyltransferase catalyzes the conversion of PA into CDP-diacylglycerol. Fifth, CDP-diacylglycerol--glycerol-3-phosphate 3-phosphatidyltransferase synthesizes phosphatidylglycerophosphate (PGP). Sixth, phosphatidylglycerophosphatase and protein-tyrosine phosphatase dephosphorylates PGP to form phosphatidylglycerol (PG). Last, cardiolipin synthase catalyzes the synthesis of cardiolipin by transferring a phosphatidyl group from a second CDP-diacylglycerol to PG. It requires a divalent metal cation cofactor.

References
PMID 3027100, PMID 3755721, PMID 3015943, PMID 1721057, PMID 16682971, PMID 16141072